One subsystem of AGORA2 Escherichia coli KTE84, a genome-scale metabolic model of Escherichia coli KTE84, version 2.01: 20 reactions and 14 genes.

reaction | equation | compartment | EC | gene rule | PMID
adenosylcobinamide-phosphate synthase | adenosyl-cobyric acid + 1-Aminopropan-2-ol + ATP → Adenosyl cobinamide + ADP + proton + hydrogenphosphate | cytosol | 6.3.1.10 | 1182690.3.1684.peg | -
Adenosyl cobinamide kinase | Adenosyl cobinamide + ATP → Adenosyl cobinamide phosphate + ADP + proton | cytosol | 2.7.1.156 | A1W3_RS09695 or (A1W3_RS18310 or WP_001591518.1) | -
Adenosyl cobinamide phosphate guanyltransferase | Adenosyl cobinamide phosphate + GTP + proton → Adenosine-GDP-cobinamide + Diphosphate | cytosol | 2.7.1.156 | 1182690.3.2447_35.peg | -
Adenosylcobalamin 5-phosphate synthase | Adenosine-GDP-cobinamide + N1-(alpha-D-ribosyl)-5,6-dimethylbenzimidazole → Adenosylcobalamin + GMP + proton | cytosol | 3.1.3.73 | 1182690.3.2446_37.peg | -
cob(I)alamin adenosyltransferase | ATP + Cob(I)alamin + proton ⇌ Adenosylcobalamin + triphosphate(5-) | cytosol | 2.5.1.17 | - | -
Cobinamide adenyltransferase | ATP + Cobinamide + proton ⇌ Adenosyl cobinamide + triphosphate(5-) | cytosol | 2.5.1.17 | A1W3_RS12590 | -
Adenosyl cobinamide kinase (GTP) | Adenosyl cobinamide + GTP → Adenosyl cobinamide phosphate + GDP + proton | cytosol | 2.7.1.156 | A1W3_RS09695 or (WP_001591518.1 or A1W3_RS18310) | -
adenosylcobinamide-phosphate synthase | adenosyl-cobyric acid + D-1-Aminopropan-2-ol O-phosphate + ATP → Adenosyl cobinamide phosphate + ADP + proton + hydrogenphosphate | cytosol | 6.3.1.10 | 1182690.3.1684.peg | -
precorrin-4 C11-methyltransferase | S-Adenosyl-L-methionine + cobalt-precorrin 4 → S-Adenosyl-L-homocysteine + cobalt-precorrin 5 + proton | cytosol | 2.1.1.133 | - | -
S adenosyl L methionine precorrin 1 C methyltransferase | S-Adenosyl-L-methionine + Precorrin 1 ⇌ S-Adenosyl-L-homocysteine + dihydrosirohydrochlorin | cytosol | - | A1W3_RS02880 | -
S adenosyl L methionine uroporphyrinogen III C methyltransferase | S-Adenosyl-L-methionine + Uroporphyrinogen III ⇌ S-Adenosyl-L-homocysteine + proton + Precorrin 1 | cytosol | - | A1W3_RS02880 | -
sirohydrochlorin dehydrogenase (NAD) | dihydrosirohydrochlorin + Nicotinamide adenine dinucleotide → proton + Nicotinamide adenine dinucleotide - reduced + sirohydrochlorin | cytosol | 1.3.1.76, 2.1.1.107 | 1182690.3.3875_1_2.peg or 1182690.3.3875_1_2.peg | -
sirohydrochlorin ferrochelatase | Fe2+ + sirohydrochlorin → 3 proton + Siroheme | cytosol | 2.1.1.107, 1.3.1.76, 4.99.1.4 | A1W3_RS02880 | -
precorrin-5 C1-methyltransferase | S-Adenosyl-L-methionine + cobalt-precorrin 5 + Water → Acetaldehyde + S-Adenosyl-L-homocysteine + cobalt-precorrin 6 + proton | cytosol | 2.1.1.- | - | -
Oxygen Independent coproporphyrinogen-III oxidase | 2 S-Adenosyl-L-methionine + Coproporphyrinogen III → 2 Carbon dioxide + 2 5-Deoxyadenosine + 2 L-methionine + Protoporphyrinogen IX | cytosol | 1.3.99.22 | A1W3_RS21300 | -
protoporphyrinogen oxidase (anaerobic) | 3 Fumarate + Protoporphyrinogen IX → Protoporphyrin + 3 Succinate | cytosol | 1.3.3.4 | A1W3_RS00055 | -
cob(II)yrinic acid a,c-diamide reductase | 2 Cob(II)yrinate a,c diamide + Nicotinamide adenine dinucleotide - reduced → 2 Cob(I)yrinate a,c diamide + proton + Nicotinamide adenine dinucleotide | cytosol | 1.16.8.1 | - | -
cob(I)yrinic acid a,c-diamide adenosyltransferase | ATP + Cob(I)yrinate a,c diamide + proton → Adenosyl cobyrinate diamide + triphosphate(5-) | cytosol | 2.5.1.17 | 1182690.3.1835_31.peg or 1182690.3.2464_31.peg | -
L threonine kinase | ATP + L-threonine → ADP + proton + L-Threonine O-3-phosphate | cytosol | 2.7.1.177 | - | -
alpha-ribazole 5-phosphate phosphatase | N1-(5-Phospho-alpha-D-ribosyl)-5,6-dimethylbenzimidazole + Water → hydrogenphosphate + N1-(alpha-D-ribosyl)-5,6-dimethylbenzimidazole | cytosol | 3.1.3.- | A1W3_RS15820 | -

Genes: 1182690.3.2447_35.peg, 1182690.3.1684.peg, A1W3_RS09695, A1W3_RS18310, WP_001591518.1, 1182690.3.2446_37.peg, A1W3_RS12590, A1W3_RS21300, 1182690.3.1835_31.peg, 1182690.3.2464_31.peg, A1W3_RS02880, A1W3_RS00055, A1W3_RS15820, 1182690.3.3875_1_2.peg

Subsystem: Vitamin B12 metabolism